Path2Models BMID000000141778: Tropane, piperidine and pyridine alkaloid biosynthesis
Organism: Desulfurobacterium thermolithotrophum (strain DSM 11699 / BSA)
2 reactions and 3 genes.
The model assigns no subsystems; reactions are grouped by the KEGG pathway of their KEGG reaction, so a group may be only a fragment of its pathway. Arrows are two-way because the pipeline did not curate directions.

- 2-oxoglutarate + L-phenylalanine ⇌ keto-phenylpyruvate + L-glutamate in the intracellular. L-Phenylalanine:2-oxoglutarate aminotransferase (EC 2.6.1.1, 2.6.1.24, 2.6.1.42, 2.6.1.5, 2.6.1.57, 2.6.1.58, 2.6.1.60, 2.6.1.7, 2.6.1.9), encoded by Dester_0336 or Dester_1115 or MetaCyc_GHGF_1147_MONOMER.
- pyruvate + L-phenylalanine ⇌ keto-phenylpyruvate + L-alanine zwitterion in the intracellular. L-phenylalanine:pyruvate aminotransferase (EC 2.6.1.58), encoded by Dester_0336 or Dester_1115.